# Cardiolipin Biosynthesis CL(18:0/18:2(9Z,12Z)/20:2(11Z,14Z)/20:2(11Z,14Z)) (SMP0290094)

Organism: Mus musculus
Category: Metabolite Pathway / Metabolic

## Summary
Cardiolipin (CL) is an important component of the inner mitochondrial membrane where it constitutes about 20% of the total lipid composition. It is essential for the optimal function of numerous enzymes that are involved in mitochondrial energy metabolism (Wikipedia). Cardiolipin biosynthesis occurs mainly in the mitochondria, but there also exists an alternative synthesis route for CDP-diacylglycerol that takes place in the endoplasmic reticulum. This second route may supplement this pathway. All membrane-localized enzymes are coloured dark green in the image. First, dihydroxyacetone phosphate (or glycerone phosphate) from glycolysis is used by the cytosolic enzyme glycerol-3-phosphate dehydrogenase [NAD(+)] to synthesize sn-glycerol 3-phosphate. Second, the mitochondrial outer membrane enzyme glycerol-3-phosphate acyltransferase esterifies an acyl-group to the sn-1 position of sn-glycerol 3-phosphate to form 1-acyl-sn-glycerol 3-phosphate (lysophosphatidic acid or LPA). Third, the enzyme 1-acyl-sn-glycerol-3-phosphate acyltransferase converts LPA into phosphatidic acid (PA or 1,2-diacyl-sn-glycerol 3-phosphate) by esterifying an acyl-group to the sn-2 position of the glycerol backbone. PA is then transferred to the inner mitochondrial membrane to continue cardiolipin synthesis. Fourth, magnesium-dependent phosphatidate cytidylyltransferase catalyzes the conversion of PA into CDP-diacylglycerol. Fifth, CDP-diacylglycerol--glycerol-3-phosphate 3-phosphatidyltransferase synthesizes phosphatidylglycerophosphate (PGP). Sixth, phosphatidylglycerophosphatase and protein-tyrosine phosphatase dephosphorylates PGP to form phosphatidylglycerol (PG). Last, cardiolipin synthase catalyzes the synthesis of cardiolipin by transferring a phosphatidyl group from a second CDP-diacylglycerol to PG. It requires a divalent metal cation cofactor.

## Reactions among these elements
1. Dihydroxyacetone phosphate + NADH => Glycerol 3-phosphate + NAD; catalysed by Glycerol-3-phosphate dehydrogenase [NAD(+)], cytoplasmic (Gpd1)
2. LysoPA(18:0/0:0) + Linoleoyl-CoA => PA(18:0/18:2(9Z,12Z)) + Coenzyme A; catalysed by 1-Acyl-sn-glycerol-3-phosphate acyltransferase epsilon (Agpat5)
3. Cytidine triphosphate + PA(18:0/18:2(9Z,12Z)) => Pyrophosphate + CDP-DG(18:0/18:2(9Z,12Z)); catalysed by Phosphatidate cytidylyltransferase 2 (Cds2)
4. CDP-DG(18:0/18:2(9Z,12Z)) + Glycerol 3-phosphate => PGP(18:0/18:2(9Z,12Z)) + Cytidine monophosphate; catalysed by CDP-diacylglycerol--glycerol-3-phosphate 3-phosphatidyltransferase, mitochondrial (Pgs1)

## Proteins
Glycerol-3-phosphate dehydrogenase [NAD(+)], cytoplasmic (Gpd1, P13707); Glycerol-3-phosphate dehydrogenase [NAD(+)], cytoplasmic (Gpd1, Q5DTS5); 1-Acyl-sn-glycerol-3-phosphate acyltransferase epsilon (Agpat5, Q9D1E8); 1-acyl-sn-glycerol-3-phosphate acyltransferase epsilon (Agpat5, Q8CGN6); Phosphatidate cytidylyltransferase 2 (Cds2, Q99L43); Phosphatidate cytidylyltransferase 2 (Cds2, Q6NSU1); CDP-diacylglycerol--glycerol-3-phosphate 3-phosphatidyltransferase, mitochondrial (Pgs1, Q8BHF7); CDP-diacylglycerol--glycerol-3-phosphate 3-phosphatidyltransferase, mitochondrial (Pgs1, Q8R4R7); Phosphatidylglycerophosphatase and protein-tyrosine phosphatase 1 (Ptpmt1, Q66GT5); Phosphatidylglycerophosphatase and protein-tyrosine phosphatase 1 (Ptpmt1, Q9D622); Glycerol-3-phosphate acyltransferase; Cardiolipin synthase

## Genes in the diagram
Gpam, Crls1

## Metabolites
CDP-DG(18:0/18:2(9Z,12Z)); Coenzyme A; Cytidine monophosphate; Cytidine triphosphate; Dihydroxyacetone phosphate; Glycerol 3-phosphate; Heptadecanoyl-CoA; Hydrogen Ion; Linoleoyl-CoA; LysoPA(18:0/0:0); NAD; NADH; PA(18:0/18:2(9Z,12Z)); PG(16:0/16:0); PGP(18:0/18:2(9Z,12Z)); Phosphate; Pyrophosphate; Water

## References
PMID 3027100, PMID 3755721, PMID 3015943, PMID 1721057, PMID 16682971, PMID 16141072